# Biosynthesis of cofactors - Actinoplanes oblitus (part 1 of 2)
KEGG pathway aou01240
Organism: Actinoplanes oblitus (Prokaryotes > Bacteria > Actinomycetota > Actinoplanes)
Derived from the reference map by orthology, which does not show that the pathway is active here.
Only part of this genome's gene assignments is listed here.
Class: Pathway map

Siroheme biosynthesis, glutamyl-tRNA => siroheme (module M00846, complete in this genome):
1) L-Glutamyl-tRNA(Glu) => (S)-4-Amino-5-oxopentanoate. L-Glutamyl-tRNA(Glu) + NADPH + H+ <=> (S)-4-Amino-5-oxopentanoate + tRNA(Glu) + NADP+ (R04109, EC 1.2.1.70). Catalysed by glutamyl-tRNA reductase: ACTOB_008199.
2) (S)-4-Amino-5-oxopentanoate => 5-Aminolevulinate. 5-Aminolevulinate <=> (S)-4-Amino-5-oxopentanoate (R02272, EC 5.4.3.8). Catalysed by glutamate-1-semialdehyde 2,1-aminomutase: hemL (ACTOB_000190), ACTOB_002169, ACTOB_002317.
3) 5-Aminolevulinate => Porphobilinogen. 2 5-Aminolevulinate <=> Porphobilinogen + 2 H2O (R00036, EC 4.2.1.24). Catalysed by porphobilinogen synthase: hemB (ACTOB_008196).
4) Porphobilinogen => Hydroxymethylbilane. 4 Porphobilinogen + H2O <=> Hydroxymethylbilane + 4 Ammonia (R00084, EC 2.5.1.61). Catalysed by hydroxymethylbilane synthase: hemC (ACTOB_008198).
5) Hydroxymethylbilane => Uroporphyrinogen III. Hydroxymethylbilane <=> Uroporphyrinogen III + H2O (R03165, EC 4.2.1.75). Catalysed by uroporphyrinogen-III synthase: ACTOB_000669, ACTOB_002554; uroporphyrinogen III methyltransferase / synthase: ACTOB_008197.
6) Uroporphyrinogen III => Precorrin 2. 2 S-Adenosyl-L-methionine + Uroporphyrinogen III <=> 2 S-Adenosyl-L-homocysteine + Precorrin 2 (R03194, EC 2.1.1.107). Catalysed by uroporphyrin-III C-methyltransferase / precorrin-2 dehydrogenase / sirohydrochlorin ferrochelatase: cobA (ACTOB_001139); uroporphyrinogen III methyltransferase / synthase: ACTOB_008197.
7) Precorrin 2 => Sirohydrochlorin. Precorrin 2 + NAD+ <=> Sirohydrochlorin + NADH + H+ (R03947, EC 1.3.1.76). Catalysed by uroporphyrin-III C-methyltransferase / precorrin-2 dehydrogenase / sirohydrochlorin ferrochelatase: cobA.
8) Sirohydrochlorin => Siroheme. Siroheme + 2 H+ <=> Fe2+ + Sirohydrochlorin (R02864, EC 4.99.1.4). Catalysed by uroporphyrin-III C-methyltransferase / precorrin-2 dehydrogenase / sirohydrochlorin ferrochelatase: cobA.

Tetrahydrofolate biosynthesis, GTP => THF (module M00126, complete in this genome):
1) GTP => Formamidopyrimidine nucleoside triphosphate. GTP + H2O <=> Formamidopyrimidine nucleoside triphosphate (R00428, EC 3.5.4.16). Catalysed by GTP cyclohydrolase IA: folE (ACTOB_008426).
2) Formamidopyrimidine nucleoside triphosphate => 2,5-Diaminopyrimidine nucleoside triphosphate. Formamidopyrimidine nucleoside triphosphate + H2O <=> 2,5-Diaminopyrimidine nucleoside triphosphate + Formate (R05046, EC 3.5.4.16). Catalysed by GTP cyclohydrolase IA: folE.
3) 2,5-Diaminopyrimidine nucleoside triphosphate <=> 2,5-Diamino-6-(5'-triphosphoryl-3',4'-trihydroxy-2'-oxopentyl)-amino-4-oxopyrimidine (R05048, EC 3.5.4.16). Catalysed by GTP cyclohydrolase IA: folE.
4) 2,5-Diamino-6-(5'-triphosphoryl-3',4'-trihydroxy-2'-oxopentyl)-amino-4-oxopyrimidine => 7,8-Dihydroneopterin 3'-triphosphate. 7,8-Dihydroneopterin 3'-triphosphate + H2O <=> 2,5-Diamino-6-(5'-triphosphoryl-3',4'-trihydroxy-2'-oxopentyl)-amino-4-oxopyrimidine (R04639, EC 3.5.4.16). Catalysed by GTP cyclohydrolase IA: folE.
5) 7,8-Dihydroneopterin 3'-triphosphate => Dihydroneopterin phosphate. Reaction R04638.
6) Dihydroneopterin phosphate => 7,8-Dihydroneopterin. Reaction R04621.
  Alternative to steps 5-6: 7,8-Dihydroneopterin 3'-triphosphate => 7,8-Dihydroneopterin. 7,8-Dihydroneopterin 3'-triphosphate + 3 H2O <=> 7,8-Dihydroneopterin + 3 Orthophosphate (R04620, EC 3.1.3.1). Catalysed by alkaline phosphatase D: ACTOB_001203, ACTOB_002887, ACTOB_006661, ACTOB_008709.
7) 7,8-Dihydroneopterin => 6-(Hydroxymethyl)-7,8-dihydropterin. 7,8-Dihydroneopterin <=> Glycolaldehyde + 6-(Hydroxymethyl)-7,8-dihydropterin (R03504, EC 4.1.2.25). Catalysed by 7,8-dihydroneopterin aldolase/epimerase/oxygenase: folB (ACTOB_008413).
8) 6-(Hydroxymethyl)-7,8-dihydropterin => 6-Hydroxymethyl-7,8-dihydropterin diphosphate. ATP + 6-(Hydroxymethyl)-7,8-dihydropterin <=> AMP + 6-Hydroxymethyl-7,8-dihydropterin diphosphate (R03503, EC 2.7.6.3). Catalysed by 2-amino-4-hydroxy-6-hydroxymethyldihydropteridine diphosphokinase: folK (ACTOB_008412).
9) From the product of step 7: 6-(Hydroxymethyl)-7,8-dihydropterin => Dihydropteroate. 6-(Hydroxymethyl)-7,8-dihydropterin + 4-Aminobenzoate <=> Dihydropteroate + H2O (R03066, EC 2.5.1.15). Catalysed by dihydropteroate synthase: folP (ACTOB_002640), folP (ACTOB_008414).
10) From the product of step 8: 6-Hydroxymethyl-7,8-dihydropterin diphosphate => Dihydropteroate. 6-Hydroxymethyl-7,8-dihydropterin diphosphate + 4-Aminobenzoate <=> Diphosphate + Dihydropteroate (R03067, EC 2.5.1.15). Catalysed by dihydropteroate synthase: folP.
11) Dihydropteroate => Dihydrofolate. ATP + Dihydropteroate + L-Glutamate <=> ADP + Orthophosphate + Dihydrofolate (R02237, EC 6.3.2.12, 6.3.2.17). Catalysed by dihydrofolate synthase / folylpolyglutamate synthase: ACTOB_001199.
12) Dihydrofolate <=> Tetrahydrofolate. Tetrahydrofolate + NAD+ <=> Dihydrofolate + NADH + H+ (R00936, EC 1.5.1.3). Catalysed by dihydrofolate reductase: ACTOB_007366. Alternatively: Tetrahydrofolate + NADP+ <=> Dihydrofolate + NADPH + H+ (R00939, EC 1.5.1.3). Catalysed by dihydrofolate reductase: ACTOB_007366.

NAD biosynthesis, aspartate => quinolinate => NAD (module M00115, complete in this genome):
1) L-Aspartate => Iminoaspartate. L-Aspartate + Oxygen <=> Iminoaspartate + Hydrogen peroxide (R00481, EC 1.4.3.16). Catalysed by L-aspartate oxidase: ACTOB_008396.
2) Iminoaspartate => Quinolinate. Quinolinate + 2 H2O + Orthophosphate <=> Iminoaspartate + Glycerone phosphate (R04292, EC 2.5.1.72). Catalysed by quinolinate synthase: nadA (ACTOB_001606).
3) Quinolinate => Nicotinate D-ribonucleotide. Nicotinate D-ribonucleotide + Diphosphate + CO2 <=> Quinolinate + 5-Phospho-alpha-D-ribose 1-diphosphate (R03348, EC 2.4.2.19). Catalysed by nicotinate-nucleotide pyrophosphorylase (carboxylating): nadC (ACTOB_008395).
4) Nicotinate D-ribonucleotide => Deamino-NAD+. ATP + Nicotinate D-ribonucleotide <=> Diphosphate + Deamino-NAD+ (R03005, EC 2.7.7.18). Catalysed by nicotinate-nucleotide adenylyltransferase: nadD (ACTOB_001221).
5) Deamino-NAD+ => NAD+. ATP + Deamino-NAD+ + Ammonia <=> AMP + Diphosphate + NAD+ (R00189, EC 6.3.1.5). Catalysed by NAD+ synthase: nadE (ACTOB_005371). Alternatively: ATP + Deamino-NAD+ + L-Glutamine + H2O <=> AMP + Diphosphate + NAD+ + L-Glutamate (R00257, EC 6.3.5.1). Catalysed by NAD+ synthase (glutamine-hydrolysing): ACTOB_001529.

Menaquinone biosynthesis, futalosine pathway (module M00930, complete in this genome):
1) Chorismate => 3-[(1-Carboxyvinyl)oxy]benzoate. Chorismate <=> 3-[(1-Carboxyvinyl)oxy]benzoate + H2O (R10666, EC 4.2.1.151). Catalysed by chorismate dehydratase: ACTOB_000227.
2) 3-[(1-Carboxyvinyl)oxy]benzoate => 6-Amino-6-deoxyfutalosine. S-Adenosyl-L-methionine + 3-[(1-Carboxyvinyl)oxy]benzoate + H2O <=> 6-Amino-6-deoxyfutalosine + L-Methionine + HCO3- (R10667, EC 2.5.1.120). Catalysed by aminodeoxyfutalosine synthase: mqnE (ACTOB_000209).
3) 6-Amino-6-deoxyfutalosine => Futalosine. 6-Amino-6-deoxyfutalosine + H2O <=> Futalosine + Ammonia (R10695, EC 3.5.4.40). Catalysed by aminodeoxyfutalosine deaminase: ACTOB_005220, ACTOB_006822.
4) Futalosine => Dehypoxanthine futalosine. Futalosine + H2O <=> Dehypoxanthine futalosine + Hypoxanthine (R08587, EC 3.2.2.26). Catalysed by futalosine hydrolase: ACTOB_000328.
5) Dehypoxanthine futalosine => Cyclic dehypoxanthine futalosine. Dehypoxanthine futalosine + S-Adenosyl-L-methionine <=> Cyclic dehypoxanthine futalosine + 5'-Deoxyadenosine + L-Methionine (R08588, EC 1.21.98.1). Catalysed by cyclic dehypoxanthinyl futalosine synthase: mqnC (ACTOB_000234).
6) Cyclic dehypoxanthine futalosine => 1,4-Dihydroxy-6-naphthoate. Cyclic dehypoxanthine futalosine <=> 1,4-Dihydroxy-6-naphthoate + Glycerone (R08589, EC 4.1.99.29). Catalysed by 5,8-dihydroxy-2-naphthoate synthase: ACTOB_000323.

Pyrimidine ribonucleotide biosynthesis, UMP => UDP/UTP,CDP/CTP (module M00052, complete in this genome):
1) UMP <=> UDP. ATP + UMP <=> ADP + UDP (R00158, EC 2.7.4.22). Catalysed by uridylate kinase: pyrH (ACTOB_007541).
2) UDP <=> UTP. ATP + UDP <=> ADP + UTP (R00156, EC 2.7.4.6). Catalysed by nucleoside-diphosphate kinase: ndk (ACTOB_001202).
3) UTP => CTP. ATP + UTP + Ammonia <=> ADP + Orthophosphate + CTP (R00571, EC 6.3.4.2). Catalysed by CTP synthase: ACTOB_006614. Alternatively: ATP + UTP + L-Glutamine + H2O <=> ADP + Orthophosphate + CTP + L-Glutamate (R00573, EC 6.3.4.2). Catalysed by CTP synthase: ACTOB_006614.
4) CTP <=> CDP. ATP + CDP <=> ADP + CTP (R00570, EC 2.7.4.6). Catalysed by nucleoside-diphosphate kinase: ndk.

Pantothenate biosynthesis, valine/L-aspartate => pantothenate (module M00119, complete in this genome):
1) L-Valine <=> 3-Methyl-2-oxobutanoic acid. L-Valine + 2-Oxoglutarate <=> 3-Methyl-2-oxobutanoic acid + L-Glutamate (R01214, EC 2.6.1.42). Catalysed by branched-chain amino acid aminotransferase: ACTOB_007646.
2) 3-Methyl-2-oxobutanoic acid => 2-Dehydropantoate. 5,10-Methylenetetrahydrofolate + 3-Methyl-2-oxobutanoic acid + H2O <=> Tetrahydrofolate + 2-Dehydropantoate (R01226, EC 2.1.2.11). Catalysed by 3-methyl-2-oxobutanoate hydroxymethyltransferase: panB (ACTOB_001528).
3) 2-Dehydropantoate => (R)-Pantoate. (R)-Pantoate + NADP+ <=> 2-Dehydropantoate + NADPH + H+ (R02472, EC 1.1.1.169). Catalysed by 2-dehydropantoate 2-reductase: ACTOB_006906.
4) New starting compound: L-Aspartate => beta-Alanine. L-Aspartate <=> beta-Alanine + CO2 (R00489, EC 4.1.1.11). Catalysed by aspartate 1-decarboxylase: ACTOB_006547, ACTOB_008398.
5) (R)-Pantoate + beta-Alanine => Pantothenate. ATP + (R)-Pantoate + beta-Alanine <=> AMP + Diphosphate + Pantothenate (R02473, EC 6.3.2.1). Catalysed by pantoate--beta-alanine ligase: panC (ACTOB_008399).

Coenzyme A biosynthesis, pantothenate => CoA (module M00120, complete in this genome):
1) Pantothenate => D-4'-Phosphopantothenate. ATP + Pantothenate <=> ADP + D-4'-Phosphopantothenate (R03018, EC 2.7.1.33). Catalysed by type III pantothenate kinase: ACTOB_008394.
2) D-4'-Phosphopantothenate => (R)-4'-Phosphopantothenoyl-L-cysteine. CTP + D-4'-Phosphopantothenate + L-Cysteine <=> CMP + Diphosphate + (R)-4'-Phosphopantothenoyl-L-cysteine (R04231, EC 6.3.2.5). Catalysed by phosphopantothenoylcysteine decarboxylase / phosphopantothenate---cysteine ligase: coaBC (ACTOB_006733).
3) (R)-4'-Phosphopantothenoyl-L-cysteine => Pantetheine 4'-phosphate. (R)-4'-Phosphopantothenoyl-L-cysteine <=> Pantetheine 4'-phosphate + CO2 (R03269, EC 4.1.1.36). Catalysed by phosphopantothenoylcysteine decarboxylase / phosphopantothenate---cysteine ligase: coaBC.
4) Pantetheine 4'-phosphate => Dephospho-CoA. ATP + Pantetheine 4'-phosphate <=> Diphosphate + Dephospho-CoA (R03035, EC 2.7.7.3). Catalysed by pantetheine-phosphate adenylyltransferase: coaD (ACTOB_007603).
5) Dephospho-CoA => CoA. ATP + Dephospho-CoA <=> ADP + CoA (R00130, EC 2.7.1.24). Catalysed by dephospho-CoA kinase: coaE (ACTOB_001790).

Biotin biosynthesis, pimeloyl-ACP/CoA => biotin (module M00123, complete in this genome):
1) Pimeloyl-[acyl-carrier protein] => 8-Amino-7-oxononanoate. Pimeloyl-[acyl-carrier protein] + L-Alanine <=> 8-Amino-7-oxononanoate + Acyl-carrier protein + CO2 (R10124, EC 2.3.1.47). Catalysed by 8-amino-7-oxononanoate synthase: ACTOB_007328.
2) New starting compound: Pimeloyl-CoA => 8-Amino-7-oxononanoate. Pimeloyl-CoA + L-Alanine <=> 8-Amino-7-oxononanoate + CoA + CO2 (R03210, EC 2.3.1.47). Catalysed by 8-amino-7-oxononanoate synthase: ACTOB_007328.
3) 8-Amino-7-oxononanoate => 7,8-Diaminononanoate. S-Adenosyl-L-methionine + 8-Amino-7-oxononanoate <=> S-Adenosyl-4-methylthio-2-oxobutanoate + 7,8-Diaminononanoate (R03231, EC 2.6.1.62). Catalysed by adenosylmethionine---8-amino-7-oxononanoate aminotransferase: ACTOB_006738.
4) 7,8-Diaminononanoate => Dethiobiotin. ATP + 7,8-Diaminononanoate + CO2 <=> ADP + Orthophosphate + Dethiobiotin (R03182, EC 6.3.3.3). Catalysed by dethiobiotin synthetase: bioD (ACTOB_007327).
5) Dethiobiotin => Biotin. Dethiobiotin + Sulfur donor + 2 S-Adenosyl-L-methionine + 2 e- + 2 H+ <=> Biotin + 2 L-Methionine + 2 5'-Deoxyadenosine (R01078, EC 2.8.1.6). Catalysed by biotin synthase: bioB (ACTOB_007329).

Adenine ribonucleotide biosynthesis, IMP => ADP,ATP (module M00049, complete in this genome):
1) IMP => N6-(1,2-Dicarboxyethyl)-AMP. GTP + IMP + L-Aspartate <=> GDP + Orthophosphate + N6-(1,2-Dicarboxyethyl)-AMP (R01135, EC 6.3.4.4). Catalysed by adenylosuccinate synthase: ACTOB_000113, ACTOB_007003.
2) N6-(1,2-Dicarboxyethyl)-AMP => AMP. N6-(1,2-Dicarboxyethyl)-AMP <=> Fumarate + AMP (R01083, EC 4.3.2.2). Catalysed by adenylosuccinate lyase: purB (ACTOB_000116).
3) AMP => ADP. ATP + AMP <=> 2 ADP (R00127, EC 2.7.4.3). Catalysed by adenylate kinase: ACTOB_000640, ACTOB_006646.
4) ADP => ATP. ATP + NDP <=> ADP + Nucleoside triphosphate (R00331, EC 2.7.4.6). Catalysed by nucleoside-diphosphate kinase: ndk.

Lipoic acid biosynthesis, plants and bacteria, octanoyl-ACP => dihydrolipoyl-E2/H (module M00881, complete in this genome):
1) Octanoyl-[acp] => [Lipoyl-carrier protein E2]-N6-octanoyl-L-lysine. Octanoyl-[acp] + Lipoyl-carrier protein E2 <=> [Lipoyl-carrier protein E2]-N6-octanoyl-L-lysine + Acyl-carrier protein (R12427, EC 2.3.1.181). Catalysed by lipoyl(octanoyl) transferase: lipB (ACTOB_001584).
2) [Lipoyl-carrier protein E2]-N6-octanoyl-L-lysine => Enzyme N6-(dihydrolipoyl)lysine. [Lipoyl-carrier protein E2]-N6-octanoyl-L-lysine + [Fe-S] cluster scaffold protein carrying a [4Fe-4S]2+ cluster + 2 S-Adenosyl-L-methionine + 2 Reduced [2Fe-2S] ferredoxin + 8 H+ <=> Enzyme N6-(dihydrolipoyl)lysine + [Fe-S] cluster scaffold protein + 2 Hydrogen sulfide + 4 Fe2+ + 2 L-Methionine + 2 5'-Deoxyadenosine + 2 Oxidized [2Fe-2S] ferredoxin (R12423, EC 2.8.1.8). Catalysed by lipoyl synthase: lipA (ACTOB_001581).
3) From the substrate of step 1: Octanoyl-[acp] => [Glycine cleavage system H]-N6-octanoyl-L-lysine. Octanoyl-[acp] + Glycine cleavage system H <=> [Glycine cleavage system H]-N6-octanoyl-L-lysine + Acyl-carrier protein (R12428, EC 2.3.1.181). Catalysed by lipoyl(octanoyl) transferase: lipB.
4) [Glycine cleavage system H]-N6-octanoyl-L-lysine => Dihydrolipoylprotein. [Glycine cleavage system H]-N6-octanoyl-L-lysine + [Fe-S] cluster scaffold protein carrying a [4Fe-4S]2+ cluster + 2 S-Adenosyl-L-methionine + 2 Reduced [2Fe-2S] ferredoxin + 8 H+ <=> Dihydrolipoylprotein + [Fe-S] cluster scaffold protein + 2 Hydrogen sulfide + 4 Fe2+ + 2 L-Methionine + 2 5'-Deoxyadenosine + 2 Oxidized [2Fe-2S] ferredoxin (R12424, EC 2.8.1.8). Catalysed by lipoyl synthase: lipA.

Cobalamin biosynthesis, aerobic, uroporphyrinogen III => precorrin 2 => cobyrinate a,c-diamide (module M00925, partly present):
1) Uroporphyrinogen III => Precorrin 2. Reaction R03194 (cobA, ACTOB_008197), as in step 6 of module M00846.
2) Precorrin 2 => Precorrin 3A. S-Adenosyl-L-methionine + Precorrin 2 <=> S-Adenosyl-L-homocysteine + Precorrin 3A + H+ (R03948, EC 2.1.1.130). Catalysed by precorrin-2 C20-methyltransferase / precorrin-3B C17-methyltransferase: ACTOB_007216.
3) Precorrin 3A => Precorrin 3B. Precorrin 3A + Oxygen + NADH + H+ <=> Precorrin 3B + NAD+ + H2O (R05217, EC 1.14.13.83). Catalysed by precorrin-3B synthase: ACTOB_007214.
4) Precorrin 3B => Precorrin 4. S-Adenosyl-L-methionine + Precorrin 3B <=> S-Adenosyl-L-homocysteine + Precorrin 4 (R05180, EC 2.1.1.131). Catalysed by precorrin-2 C20-methyltransferase / precorrin-3B C17-methyltransferase: ACTOB_007216.
5) Precorrin 4 => Precorrin 5. S-Adenosyl-L-methionine + Precorrin 4 <=> S-Adenosyl-L-homocysteine + Precorrin 5 (R05181, EC 2.1.1.133). Catalysed by precorrin-4/cobalt-precorrin-4 C11-methyltransferase: cobM (ACTOB_007286).
6) Precorrin 5 => Precorrin 6X. Precorrin 6X + Acetate + S-Adenosyl-L-homocysteine <=> Precorrin 5 + S-Adenosyl-L-methionine + H2O (R05219, EC 2.1.1.152). Catalysed by precorrin-6A synthase: cobF (ACTOB_007209).
7) Precorrin 6X => Precorrin 6Y. Precorrin 6Y + NADP+ <=> Precorrin 6X + NADPH + H+ (R05150, EC 1.3.1.54). Catalysed by precorrin-6A/cobalt-precorrin-6A reductase: ACTOB_007287.
8) Precorrin 6Y => Precorrin 8X. 2 S-Adenosyl-L-methionine + Precorrin 6Y <=> 2 S-Adenosyl-L-homocysteine + Precorrin 8X + CO2 (R05149, EC 2.1.1.132). Catalysed by precorrin-6B C5,15-methyltransferase / cobalt-precorrin-6B C5,C15-methyltransferase: cbiE (ACTOB_007285).
9) Precorrin 8X <=> Hydrogenobyrinate (R05177, EC 5.4.99.61). Catalysed by precorrin-8X/cobalt-precorrin-8 methylmutase: ACTOB_007215.
10) Hydrogenobyrinate => Hydrogenobyrinate a,c diamide. Hydrogenobyrinate + 2 L-Glutamine + 2 ATP + 2 H2O <=> Hydrogenobyrinate a,c diamide + 2 Orthophosphate + 2 L-Glutamate + 2 ADP (R05224, EC 6.3.5.9). Catalysed by cobyrinic acid a,c-diamide synthase: ACTOB_001134, ACTOB_005843.
11) Hydrogenobyrinate a,c diamide => Cob(II)yrinate a,c diamide. Hydrogenobyrinate a,c diamide + Cobalt ion + ATP + H2O <=> Cob(II)yrinate a,c diamide + Orthophosphate + ADP + H+ (R05227, EC 6.6.1.2). Catalysed by cobaltochelatase CobN: cobN (ACTOB_007213).

Heme biosynthesis, plants and bacteria, glutamate => heme (module M00121, partly present):
1) L-Glutamate => L-Glutamyl-tRNA(Glu). tRNA(Glu) + L-Glutamate + ATP <=> L-Glutamyl-tRNA(Glu) + Diphosphate + AMP (R05578, EC 6.1.1.17). Catalysed by glutamyl-tRNA synthetase: gltX (ACTOB_001489).
2) L-Glutamyl-tRNA(Glu) => (S)-4-Amino-5-oxopentanoate. Reaction R04109 (ACTOB_008199), as in step 1 of module M00846.
3) (S)-4-Amino-5-oxopentanoate => 5-Aminolevulinate. Reaction R02272 (hemL, ACTOB_002169, ACTOB_002317), as in step 2 of module M00846.
4) 5-Aminolevulinate => Porphobilinogen. Reaction R00036 (hemB), as in step 3 of module M00846.
5) Porphobilinogen => Hydroxymethylbilane. Reaction R00084 (hemC), as in step 4 of module M00846.
6) Hydroxymethylbilane => Uroporphyrinogen III. Reaction R03165 (ACTOB_000669, ACTOB_002554, ACTOB_008197), as in step 5 of module M00846.
7) Uroporphyrinogen III => Coproporphyrinogen III. Reaction R03197.
8) Coproporphyrinogen III => Protoporphyrinogen IX. Reaction R03220 or R06895.
9) Protoporphyrinogen IX => Protoporphyrin. Protoporphyrinogen IX + 3 Oxygen <=> Protoporphyrin + 3 Hydrogen peroxide (R03222, EC 1.3.3.4). Catalysed by protoporphyrinogen/coproporphyrinogen III oxidase: hemG (ACTOB_003852), hemG (ACTOB_007372). Alternatively: Protoporphyrinogen IX + 3 Quinone <=> Protoporphyrin + 3 Hydroquinone (R09489, EC 1.3.5.3). Catalysed by menaquinone-dependent protoporphyrinogen oxidase: ACTOB_004873.
10) Protoporphyrin => Heme. Protoporphyrin + Fe2+ <=> Heme + 2 H+ (R00310, EC 4.98.1.1). Catalysed by protoporphyrin/coproporphyrin ferrochelatase: ACTOB_001875.

Riboflavin biosynthesis, plants and bacteria, GTP => riboflavin/FMN/FAD (module M00125, partly present):
1) GTP => 2,5-Diamino-6-(5-phospho-D-ribosylamino)pyrimidin-4(3H)-one. GTP + 4 H2O <=> Formate + 2,5-Diamino-6-(5-phospho-D-ribosylamino)pyrimidin-4(3H)-one + 2 Orthophosphate (R00425, EC 3.5.4.25). Catalysed by GTP cyclohydrolase II: ribA (ACTOB_000504), ribA (ACTOB_002604); 3,4-dihydroxy 2-butanone 4-phosphate synthase / GTP cyclohydrolase II: ACTOB_006720.
2) 2,5-Diamino-6-(5-phospho-D-ribosylamino)pyrimidin-4(3H)-one => 5-Amino-6-(5'-phosphoribosylamino)uracil. 2,5-Diamino-6-(5-phospho-D-ribosylamino)pyrimidin-4(3H)-one + H2O <=> 5-Amino-6-(5'-phosphoribosylamino)uracil + Ammonia (R03459, EC 3.5.4.26). Catalysed by diaminohydroxyphosphoribosylaminopyrimidine deaminase / 5-amino-6-(5-phosphoribosylamino)uracil reductase: ACTOB_000503, ribD (ACTOB_006722).
3) 5-Amino-6-(5'-phosphoribosylamino)uracil => 5-Amino-6-(5'-phospho-D-ribitylamino)uracil. 5-Amino-6-(5'-phospho-D-ribitylamino)uracil + NADP+ <=> 5-Amino-6-(5'-phosphoribosylamino)uracil + NADPH + H+ (R03458, EC 1.1.1.193). Catalysed by diaminohydroxyphosphoribosylaminopyrimidine deaminase / 5-amino-6-(5-phosphoribosylamino)uracil reductase: ACTOB_000503, ribD.
4) 5-Amino-6-(5'-phospho-D-ribitylamino)uracil => 5-Amino-6-(1-D-ribitylamino)uracil. Reaction R07280.
5) New starting compound: D-Ribulose 5-phosphate => L-3,4-Dihydroxybutan-2-one 4-phosphate. D-Ribulose 5-phosphate <=> L-3,4-Dihydroxybutan-2-one 4-phosphate + Formate (R07281, EC 4.1.99.12). Catalysed by 3,4-dihydroxy 2-butanone 4-phosphate synthase / GTP cyclohydrolase II: ACTOB_006720.
6) 5-Amino-6-(1-D-ribitylamino)uracil + L-3,4-Dihydroxybutan-2-one 4-phosphate => 6,7-Dimethyl-8-(D-ribityl)lumazine. 5-Amino-6-(1-D-ribitylamino)uracil + L-3,4-Dihydroxybutan-2-one 4-phosphate <=> 6,7-Dimethyl-8-(D-ribityl)lumazine + 2 H2O + Orthophosphate (R04457, EC 2.5.1.78). Catalysed by 6,7-dimethyl-8-ribityllumazine synthase: ribH (ACTOB_006719).
7) 6,7-Dimethyl-8-(D-ribityl)lumazine => Riboflavin. 2 6,7-Dimethyl-8-(D-ribityl)lumazine <=> Riboflavin + 5-Amino-6-(1-D-ribitylamino)uracil (R00066, EC 2.5.1.9). Catalysed by riboflavin synthase: ACTOB_006721.
8) Riboflavin => FMN. ATP + Riboflavin <=> ADP + FMN (R00549, EC 2.7.1.26). Catalysed by riboflavin kinase / FMN adenylyltransferase: ACTOB_007491.
9) FMN => FAD. ATP + FMN <=> Diphosphate + FAD (R00161, EC 2.7.7.2). Catalysed by riboflavin kinase / FMN adenylyltransferase: ACTOB_007491.

Heme biosynthesis, bacteria, glutamyl-tRNA => coproporphyrin III => heme (module M00926, partly present):
1) L-Glutamyl-tRNA(Glu) => (S)-4-Amino-5-oxopentanoate. Reaction R04109 (ACTOB_008199), as in step 1 of module M00846.
2) (S)-4-Amino-5-oxopentanoate => 5-Aminolevulinate. Reaction R02272 (hemL, ACTOB_002169, ACTOB_002317), as in step 2 of module M00846.
3) 5-Aminolevulinate => Porphobilinogen. Reaction R00036 (hemB), as in step 3 of module M00846.
4) Porphobilinogen => Hydroxymethylbilane. Reaction R00084 (hemC), as in step 4 of module M00846.
5) Hydroxymethylbilane => Uroporphyrinogen III. Reaction R03165 (ACTOB_000669, ACTOB_002554, ACTOB_008197), as in step 5 of module M00846.
6) Uroporphyrinogen III => Coproporphyrinogen III. Reaction R03197.
7) Coproporphyrinogen III => Coproporphyrin III. Coproporphyrinogen III + 3 Oxygen <=> Coproporphyrin III + 3 Hydrogen peroxide (R04178, EC 1.3.3.15). Catalysed by protoporphyrinogen/coproporphyrinogen III oxidase: hemG.
8) Coproporphyrin III => Fe-coproporphyrin III. Fe-coproporphyrin III + 2 H+ <=> Coproporphyrin III + Fe2+ (R11329, EC 4.99.1.9). Catalysed by protoporphyrin/coproporphyrin ferrochelatase: ACTOB_001875.
9) Fe-coproporphyrin III => Heme. Fe-coproporphyrin III + 2 Hydrogen peroxide <=> Heme + 2 CO2 + 4 H2O (R11522, EC 1.3.98.5). Catalysed by hydrogen peroxide-dependent heme synthase: ACTOB_007371.

Cobalamin biosynthesis, cobyrinate a,c-diamide => cobalamin (module M00122, partly present):
1) Cob(II)yrinate a,c diamide => Adenosyl cobyrinate a,c diamide. 2 ATP + 2 Cob(II)yrinate a,c diamide + [Reduced NADPH---hemoprotein reductase] <=> 2 Triphosphate + 2 Adenosyl cobyrinate a,c diamide + [Oxidized NADPH---hemoprotein reductase] (R12184, EC 2.5.1.17). Catalysed by cob(I)alamin adenosyltransferase: ACTOB_007722; cob(I)alamin adenosyltransferase: cobO (ACTOB_005844).
2) Adenosyl cobyrinate a,c diamide => Adenosyl cobyrinate hexaamide. Adenosyl cobyrinate a,c diamide + 4 L-Glutamine + 4 ATP + 4 H2O <=> Adenosyl cobyrinate hexaamide + 4 L-Glutamate + 4 Orthophosphate + 4 ADP (R05225, EC 6.3.5.10). Catalysed by adenosylcobyric acid synthase: ACTOB_001126.
3) Adenosyl cobyrinate hexaamide => Adenosyl cobinamide. ATP + Adenosyl cobyrinate hexaamide + (R)-1-Aminopropan-2-ol <=> ADP + Orthophosphate + Adenosyl cobinamide (R07302, EC 6.3.1.10). Catalysed by adenosylcobinamide-phosphate synthase: ACTOB_001125.
4) Adenosyl cobinamide => Adenosyl cobinamide phosphate. Reaction R05221 or R06558.
  Alternative to steps 3-4: Adenosyl cobyrinate hexaamide => Adenosyl cobinamide phosphate. Adenosyl cobyrinate hexaamide + D-1-Aminopropan-2-ol O-phosphate + ATP <=> Adenosyl cobinamide phosphate + ADP + Orthophosphate (R06529, EC 6.3.1.10). Catalysed by adenosylcobinamide-phosphate synthase: ACTOB_001125.
5) Adenosyl cobinamide phosphate => Adenosine-GDP-cobinamide. Reaction R05222.
